AGORA2 Escherichia coli KTE22: Cholesterol metabolism
Organism: Escherichia coli KTE22
5 reactions and 6 genes.

1. Dimethylallyltranstransferase, EC 2.5.1.1
   Dimethylallyl diphosphate + Isopentenyl diphosphate → Geranyl diphosphate + Diphosphate  (cytosol)
   Genes: WEA_RS08485 and unknown genes and (WEA_RS22740 or WP_000347226.1)

2. Geranyltranstransferase, EC 2.5.1.10
   Geranyl diphosphate + Isopentenyl diphosphate → Farnesyl diphosphate + Diphosphate  (cytosol)
   Genes: ((WEA_RS22740 or WP_000347226.1) and unknown genes and WEA_RS08485) or (WEA_RS22740 or WP_000347226.1)

3. Farnesyltranstransferase, EC 2.5.1.29
   Farnesyl diphosphate + Isopentenyl diphosphate → 2-trans,6-trans,10-trans-geranylgeranyl diphosphate(3-) + Diphosphate  (cytosol)
   Genes: WEA_RS08485

4. Farnesyltranstransferase (Trans, Trans, Cis-Geranylgeranyl Diphosphate-Generating), EC 2.5.1.-
   Farnesyl diphosphate + Isopentenyl diphosphate → Diphosphate + trans,trans,cis-Geranylgeranyl diphosphate  (cytosol)
   Genes: WEA_RS00790

5. Squalene epoxidase (nad[c])
   H+ + NADH + O2 + squalene → (S)-2,3-epoxysqualene + H2O + NAD+  (cytosol)
   Genes: WP_001350871.1 or WP_001350654.1